Cardiolipin Biosynthesis CL(20:1(11Z)/18:2(9Z,12Z)/18:2(9Z,12Z)/18:1(11Z)) (SMP0095036, PW096057)

Organism: Rattus norvegicus
Category: Metabolite Pathway / Metabolic

Description:
Cardiolipin (CL) is an important component of the inner mitochondrial membrane where it constitutes about 20% of the total lipid composition. It is essential for the optimal function of numerous enzymes that are involved in mitochondrial energy metabolism (Wikipedia). Cardiolipin biosynthesis occurs mainly in the mitochondria, but there also exists an alternative synthesis route for CDP-diacylglycerol that takes place in the endoplasmic reticulum. This second route may supplement this pathway. All membrane-localized enzymes are coloured dark green in the image. First, dihydroxyacetone phosphate (or glycerone phosphate) from glycolysis is used by the cytosolic enzyme glycerol-3-phosphate dehydrogenase [NAD(+)] to synthesize sn-glycerol 3-phosphate. Second, the mitochondrial outer membrane enzyme glycerol-3-phosphate acyltransferase esterifies an acyl-group to the sn-1 position of sn-glycerol 3-phosphate to form 1-acyl-sn-glycerol 3-phosphate (lysophosphatidic acid or LPA). Third, the enzyme 1-acyl-sn-glycerol-3-phosphate acyltransferase converts LPA into phosphatidic acid (PA or 1,2-diacyl-sn-glycerol 3-phosphate) by esterifying an acyl-group to the sn-2 position of the glycerol backbone. PA is then transferred to the inner mitochondrial membrane to continue cardiolipin synthesis. Fourth, magnesium-dependent phosphatidate cytidylyltransferase catalyzes the conversion of PA into CDP-diacylglycerol. Fifth, CDP-diacylglycerol--glycerol-3-phosphate 3-phosphatidyltransferase synthesizes phosphatidylglycerophosphate (PGP). Sixth, phosphatidylglycerophosphatase and protein-tyrosine phosphatase dephosphorylates PGP to form phosphatidylglycerol (PG). Last, cardiolipin synthase catalyzes the synthesis of cardiolipin by transferring a phosphatidyl group from a second CDP-diacylglycerol to PG. It requires a divalent metal cation cofactor.

Proteins:
Phosphatidate cytidylyltransferase (Cds2, G3V8W2); Phosphatidylglycerophosphatase and protein-tyrosine phosphatase 1 (Ptpmt1, G3V7B6); CDP-diacylglycerol--glycerol-3-phosphate 3-phosphatidyltransferase (Pgs1, D4A5W8); Cardiolipin synthase (CMP-forming) (Crls1, Q5U2V5); Glycerol-3-phosphate dehydrogenase [NAD(+)] (Gpd1l, D3ZAP9); Glycerol-3-phosphate acyltransferase 2, mitochondrial (Gpat2, D3ZI76); 1-acylglycerol-3-phosphate O-acyltransferase 1

Metabolites:
CDP-DG(18:2(9Z,12Z)/18:1(11Z)); CDP-DG(20:1(11Z)/18:2(9Z,12Z)); CL(20:1(11Z)/18:2(9Z,12Z)/18:2(9Z,12Z)/18:1(11Z)); Coenzyme A; Cytidine monophosphate; Cytidine triphosphate; Dihydroxyacetone phosphate; Glycerol 3-phosphate; Gondoyl-CoA; Hydrogen Ion; LPA(20:1(11Z)/0:0); Linoleoyl-CoA; NAD; NADH; PA(20:1(11Z)/18:2(9Z,12Z)); PG(20:1(11Z)/18:2(9Z,12Z)); PGP(20:1(11Z)/18:2(9Z,12Z)); Phosphate; Pyrophosphate; Water

Reactions:
1. NADH + Dihydroxyacetone phosphate + Hydrogen Ion => NAD + Glycerol 3-phosphate; catalyst: Glycerol-3-phosphate dehydrogenase [NAD(+)], cytoplasmic (Gpd1l)
2. Gondoyl-CoA + Glycerol 3-phosphate => Coenzyme A + LPA(20:1(11Z)/0:0); catalyst: Glycerol-3-phosphate acyltransferase 2, mitochondrial (Gpat2)
3. Linoleoyl-CoA + LPA(20:1(11Z)/0:0) => Coenzyme A + PA(20:1(11Z)/18:2(9Z,12Z)); catalyst: 1-acylglycerol-3-phosphate O-acyltransferase 1
4. Transport: PA(20:1(11Z)/18:2(9Z,12Z)) [Mitochondrial Outer Membrane] => PA(20:1(11Z)/18:2(9Z,12Z)) [Mitochondrial Inner Membrane]
5. Cytidine triphosphate + PA(20:1(11Z)/18:2(9Z,12Z)) => CDP-DG(20:1(11Z)/18:2(9Z,12Z)) + Pyrophosphate; catalyst: Phosphatidate cytidylyltransferase (Cds2); EC 2.7.7.41
6. CDP-DG(20:1(11Z)/18:2(9Z,12Z)) + Glycerol 3-phosphate => Cytidine monophosphate + PGP(20:1(11Z)/18:2(9Z,12Z)); catalyst: CDP-diacylglycerol--glycerol-3-phosphate 3-phosphatidyltransferase (Pgs1); EC 2.7.8.5
7. Water + PGP(20:1(11Z)/18:2(9Z,12Z)) => PG(20:1(11Z)/18:2(9Z,12Z)) + Phosphate; catalyst: Phosphatidylglycerophosphatase and protein-tyrosine phosphatase 1 (Ptpmt1)
8. CDP-DG(18:2(9Z,12Z)/18:1(11Z)) + PG(20:1(11Z)/18:2(9Z,12Z)) => Cytidine monophosphate + CL(20:1(11Z)/18:2(9Z,12Z)/18:2(9Z,12Z)/18:1(11Z)); catalyst: Cardiolipin synthase (CMP-forming) (Crls1)

Linked pathways:
Glycolysis via Dihydroxyacetone phosphate

References:
PMID 15057822, PMID 22673903, PMID 15489334, PMID 15632090